One subsystem of v4.1.2 (Halion1/dFBA-Y.lipo), a genome-scale metabolic model of Yarrowia lipolytica: 3 reactions.

1. diglyceride transport, cytoplasm-lipid particle
   diglyceride [cytoplasm] <-> diglyceride [lipid particle]
   Note: Collapsed lipid metabolism

2. linoleoyl-CoA transport, cytoplasm-lipid particle
   linoleoyl-CoA [cytoplasm] <-> linoleoyl-CoA [lipid particle]
   Note: Manual curation from iYali4

3. octadecenoate (n-C18:1) transport
   linoleate [cytoplasm] <-> linoleate [lipid particle]
   Note: Manual curation from iYali4

Subsystem: Transport, lipid particle